PYRUVATE METABOLISM in an organism or community that the file does not name
Subsystem of AUG25_reduced_model_CF_ZeLa_P6_Bio17 (LewisLabUCSD/iCHO3K), a genome-scale metabolic model of an organism or community that the file does not name. It holds 21 reactions and 32 genes.

reaction | equation | compartment | EC | gene rule | PMID
hydroxyacylglutathione hydrolase, mitochondrial | h2o + (r)-s-lactoylglutathionate(1-) → proton + reduced glutathione + (r)-lactate | mitochondrion | 3.1.2.6 | Hagh | -
lactaldehyde dehydrogenase, mitochondrial | h2o + nicotinamide adenine dinucleotide + (s)-lactaldehyde → 2 proton + nicotinamide adenine dinucleotide - reduced + (s)-lactate | mitochondrion | - | Aldh6a1 or Aldh5a1 or Aldh4a1 or Aldh18a1 or Aldh2 or Aldh1b1 | -
malic enzyme (NADP) | nicotinamide adenine dinucleotide phosphate + (s)-malate(2-) → co2 + nicotinamide adenine dinucleotide phosphate - reduced + pyruvate | cytosol | 1.1.1.40 | Me1 | -
methyglyoxylate synthase 2 (from g3p) | glyceraldehyde 3-phosphate → phosphate + methylglyoxal | cytosol | - | - | -
aldose reductase (methylglyoxal) | proton + nicotinamide adenine dinucleotide phosphate - reduced + methylglyoxal → nicotinamide adenine dinucleotide phosphate + acetol cytosol | cytosol | 1.1.1, 1.1.1.- | LOC100751755 or Akr1b1 or Akr1a1 | -
aldose reductase (acetol) | proton + nicotinamide adenine dinucleotide phosphate - reduced + acetol cytosol → nicotinamide adenine dinucleotide phosphate + (s)-propane-1,2-diol | cytosol | - | LOC100751755 or Akr1b1 or Akr1a1 | -
alcohol dehydrogenase (L-1,2-propanediol) | nicotinamide adenine dinucleotide + (s)-propane-1,2-diol → proton + nicotinamide adenine dinucleotide - reduced + (s)-lactaldehyde | cytosol | - | LOC100767633 or LOC100756617 or LOC100760081 or LOC100767061 or Adh7 or Adh5 or Adhfe1 or LOC100773005 | -
alcohol dehydrogenase (L-lactaldehyde) | nicotinamide adenine dinucleotide + (s)-lactaldehyde → proton + nicotinamide adenine dinucleotide - reduced + methylglyoxal | cytosol | 1.1.1.21, 1.1.1.6, 1.1.1.78 | LOC100767633 or LOC100756617 or LOC100760081 or LOC100767061 or Adh7 or Adh5 or Adhfe1 or LOC100773005 | -
Glyoxylate Reductase (NADP+) | proton + nicotinamide adenine dinucleotide phosphate - reduced + methylglyoxal → nicotinamide adenine dinucleotide phosphate + (r)-lactaldehyde | cytosol | - | Grhpr | -
alcohol dehydrogenase (D-lactaldehyde) | nicotinamide adenine dinucleotide + (r)-lactaldehyde → proton + nicotinamide adenine dinucleotide - reduced + methylglyoxal | cytosol | - | LOC100767633 or LOC100756617 or LOC100760081 or LOC100767061 or Adh7 or Adh5 or Adhfe1 or LOC100773005 | -
D-lactaldehyde dehydrogenase | nicotinamide adenine dinucleotide phosphate + (r)-lactaldehyde ⇌ proton + nicotinamide adenine dinucleotide phosphate - reduced + methylglyoxal | cytosol | - | Grhpr | -
D-Lactaldehyde:NAD+ 1-oxidoreductase | proton + nicotinamide adenine dinucleotide - reduced + methylglyoxal → nicotinamide adenine dinucleotide + (r)-lactaldehyde | cytosol | 1.1.1.78, 1.1.1.79 | Akr1b1 | -
D-Lactaldehyde:NAD+ oxidoreductase (glutathione-formylating) | nicotinamide adenine dinucleotide + reduced glutathione + (r)-lactaldehyde ⇌ proton + nicotinamide adenine dinucleotide - reduced + (r)-s-lactoylglutathionate(1-) | cytosol | - | Adh5 | -
hydroxyacylglutathione hydrolase | h2o + (r)-s-lactoylglutathionate(1-) → proton + reduced glutathione + (r)-lactate | cytosol | 3.1.2.6 | Hagh | -
lactaldehyde dehydrogenase | h2o + nicotinamide adenine dinucleotide + (r)-lactaldehyde → 2 proton + nicotinamide adenine dinucleotide - reduced + (r)-lactate | cytosol | 1.2.1.23, 1.2.1.3 | LOC100756470 or Aldh1a3 or LOC100755596 or LOC100757658 or LOC100757371 or Aldh7a1 or Aldh9a1 or Aldh3b2 or Aldh1a2 | -
Propane-1,2-diol:NAD+ 1-oxidoreductase | proton + nicotinamide adenine dinucleotide - reduced + (r)-lactaldehyde → nicotinamide adenine dinucleotide + (r)-propane-1,2-diol | cytosol | - | Akr1b1 | -
alcohol dehydrogenase (D-1,2-propanediol) | nicotinamide adenine dinucleotide + (r)-propane-1,2-diol → proton + nicotinamide adenine dinucleotide - reduced + (r)-lactaldehyde | cytosol | 1.1.1.77 | LOC100767633 or LOC100756617 or LOC100760081 or LOC100767061 or Adh7 or Adh5 or Adhfe1 or LOC100773005 | -
Propane-1,2-diol:NADP+ 1-oxidoreductase | proton + nicotinamide adenine dinucleotide phosphate - reduced + (r)-lactaldehyde → nicotinamide adenine dinucleotide phosphate + (r)-propane-1,2-diol | cytosol | 1.1.1 | Akr1a1 or LOC100757262 or Akr1b8 or Akr1b1 | -
Propane-1, 2-Diol:NAD+ 1-Oxidoreductase | proton + nicotinamide adenine dinucleotide phosphate - reduced + (s)-lactaldehyde → nicotinamide adenine dinucleotide phosphate + (r)-propane-1,2-diol | cytosol | - | Akr1b1 or Akr1b8 | -
lactaldehyde dehydrogenase | h2o + nicotinamide adenine dinucleotide + (s)-lactaldehyde → 2 proton + nicotinamide adenine dinucleotide - reduced + (s)-lactate | cytosol | 1.2.1.22 | LOC100756470 or Aldh1a3 or LOC100755596 or LOC100757658 or LOC100757371 or Aldh7a1 or Aldh9a1 or Aldh3b2 or Aldh1a2 | -
pyruvate carboxylase | pyruvate + atp c10h12n5o13p3 + bicarbonate → proton + oxaloacetate + adp c10h12n5o10p2 + phosphate | mitochondrion | 6.4.1.1 | Pc | -

Genes: LOC100767633, LOC100756617, LOC100760081, LOC100767061, Adh7, Adh5, Adhfe1, LOC100773005, LOC100751755, Akr1b1, Akr1a1, Hagh, Akr1b8, Grhpr, LOC100756470, Aldh1a3, LOC100755596, LOC100757658, LOC100757371, Aldh7a1, Aldh9a1, Aldh3b2, Aldh1a2, Aldh6a1, Aldh5a1, Aldh4a1, Aldh18a1, Aldh2, Aldh1b1, Me1, Pc, LOC100757262